One subsystem of 871571.3 (emmamglass/ProbioticsAndWomensHealth), a genome-scale metabolic model of Mobiluncus mulieris ATCC 35239: 5 reactions and 4 genes.
The model file names no subsystems; reactions are grouped by the subsystem or pathway that their identifiers have in BiGG, VMH, KEGG or MetaCyc, so a group may be only a fragment of its pathway.
Gene identifiers with a prefix, such as dia:Dtpsy_1592, appear to be sequence matches in KEGG and can belong to other species.

1. cis-1,3-Dichloropropene chlorohydrolase, EC 3.8.1.5
   cis-1,3-Dichloropropene + H2O <=> cis-3-Chloro-2-propene-1-ol + H+ + Cl-  (cytosol)
   Genes: dia:Dtpsy_1592

2. 1,2-Dichloroethane halidohydrolase, EC 3.8.1.5
   Dutch liquid + H2O <=> 2-Chloroethanol + H+ + Cl-  (cytosol)
   Genes: dia:Dtpsy_1592

3. trans-1,3-Dichloropropene chlorohydrolase, EC 3.8.1.5
   trans-1,3-Dichloropropene + H2O <=> trans-3-Chloro-2-propene-1-ol + H+ + Cl-  (cytosol)
   Genes: dia:Dtpsy_1592

4. Reduced Ferredoxin:Acetylene Oxidoreductase (Atp-Hydrolysing), EC 1.18.6.1
   Ethyne + H2O + ATP + H+ + Reducedferredoxin <=> Ethylene + ADP + Phosphate + Oxidizedferredoxin  (cytosol)
   Genes: cct:CC1_26760 or rpe:RPE_3190

5. Formaldehyde dehydrogenase, EC 1.2.1.46
   Formaldehyde + H2O + NAD <=> NADH + Formate + 2 H+  (cytosol)
   Genes: malk:MalAC0309_0109

Subsystem: Chloroalkane and chloroalkene degradation